One subsystem of Model Exported from COBRA Toolbox (emilpaulitz/PCM), a genome-scale metabolic model of an organism or community that the file does not name: 4 reactions and 4 genes.

1. ATP:UMP phosphotransferase, EC 2.7.4.14, 2.7.4.22
   Adenosine 5-triphosphate + Uridine 5-phosphate ⇌ Adenosine 5-diphosphate + Uridine diphosphate  (chloroplast)
   Genes: EZV62_015029

2. ATP:CMP phosphotransferase, EC 2.7.4.14, 2.7.4.25
   Adenosine 5-triphosphate + Cytidine 5-monophosphate ⇌ Adenosine 5-diphosphate + CDP  (chloroplast)
   Note: Imported from aragem model, gpr from Uniprot

3. ATP:CDP phosphotransferase, EC 2.7.4.6
   Adenosine 5-triphosphate + CDP → Adenosine 5-diphosphate + Cytidine triphosphate  (chloroplast)
   Genes: EZV62_023850 or lcl_VAHF01000011.1_prot_TXG50672.1_514 or lcl_VAHF01000011.1_prot_TXG51326.1_1168

4. ATP:UDP phosphotransferase, EC 2.7.4.6
   Adenosine 5-triphosphate + Uridine diphosphate → Adenosine 5-diphosphate + Uridine triphosphate  (chloroplast)
   Genes: EZV62_023850 or lcl_VAHF01000011.1_prot_TXG50672.1_514 or lcl_VAHF01000011.1_prot_TXG51326.1_1168

Subsystem: MetaCyc:pyrimidine ribonucleotides interconversion